Cell wall biosynthesis in an organism or community that the file does not name
Subsystem of Pseudomonas_E_iridis_S37_bc32_testmultiplegenomes (TheMEMOLab/SalmonMicrobialGenomeAtlas_SMGA), a genome-scale metabolic model of an organism or community that the file does not name. It holds 42 reactions and 34 genes.

reaction | equation | compartment | EC | gene rule | PMID
N-Acetyl-D-glucosamine(anhydrous)N-Acetylmuramyl-tripeptide amidase | N-Acetyl-D-glucosamine(anhydrous)N-Acetylmuramyl-tripeptide + H2O → L-alanine-D-glutamate-meso-2,6-diaminoheptanedioate + N-Acetyl-D-glucosamine(anhydrous)N-Acetylmuramic acid | cytosol | - | (Pseudomonas_E_iridis_S37_bc32__testmultiplegenomes.RAST.CDS.4136 or Pseudomonas_E_iridis_S37_bc32__testmultiplegenomes.RAST.CDS.4866) or (Pseudomonas_E_iridis_S37_bc32__testmultiplegenomes.RAST.CDS.4404 or Pseudomonas_E_iridis_S37_bc32__testmultiplegenomes.RAST.CDS.4866) | -
apolipoprotein N-acyltransferase (phosphatidylethanolamine, periplasm) | applipoprotein + phosphatidylethanolamine (dihexadecanoyl, n-C16:0) ⇌ 2-Acyl-sn-glycero-3-phosphoethanolamine (n-C16:0) + H+ + Lipoprotein | cytosol | - | Pseudomonas_E_iridis_S37_bc32__testmultiplegenomes.RAST.CDS.5777 | -
apolipoprotein N-acyltransferase (phosphatidylglycerol, periplasm) | applipoprotein + Phosphatidylglycerol (dihexadecanoyl, n-C16:0) ⇌ 2-Acyl-sn-glycero-3-phosphoglycerol (n-C16:0) + H+ + Lipoprotein | cytosol | - | Pseudomonas_E_iridis_S37_bc32__testmultiplegenomes.RAST.CDS.5777 | -
anhydrous-N-Acetylmuramyl-tripeptide amidase | 1,6-anhydrous-N-Acetylmuramyl-tripeptide + H2O → L-alanine-D-glutamate-meso-2,6-diaminoheptanedioate + 1,6-anhydrous-N-Acetylmuramate | cytosol | - | (Pseudomonas_E_iridis_S37_bc32__testmultiplegenomes.RAST.CDS.4866 or Pseudomonas_E_iridis_S37_bc32__testmultiplegenomes.RAST.CDS.4136) or (Pseudomonas_E_iridis_S37_bc32__testmultiplegenomes.RAST.CDS.4404 or Pseudomonas_E_iridis_S37_bc32__testmultiplegenomes.RAST.CDS.4866) | -
1,6-anhydrous-N-Acetylmuramate kinase | 1,6-anhydrous-N-Acetylmuramate + ATP + H2O → N-acetylmuramate 6-phosphate + ADP + H+ | cytosol | - | Pseudomonas_E_iridis_S37_bc32__testmultiplegenomes.RAST.CDS.5625 | -
anhydrous-N-Acetylmuramyl-tetrapeptide amidase | 1,6-anhydrous-N-Acetylmuramyl-tetrapeptide + H2O → L-alanine-D-glutamate-meso-2,6-diaminoheptanedioate-D-alanine + 1,6-anhydrous-N-Acetylmuramate | cytosol | - | (Pseudomonas_E_iridis_S37_bc32__testmultiplegenomes.RAST.CDS.4136 or Pseudomonas_E_iridis_S37_bc32__testmultiplegenomes.RAST.CDS.4866) or (Pseudomonas_E_iridis_S37_bc32__testmultiplegenomes.RAST.CDS.4866 or Pseudomonas_E_iridis_S37_bc32__testmultiplegenomes.RAST.CDS.4404) | -
UDP-N-acetylmuramate:L-alanyl-gamma-D-glutamyl-meso-diaminopimelate-D-alanine ligase | L-alanine-D-glutamate-meso-2,6-diaminoheptanedioate-D-alanine + ATP + UDP-N-acetylmuramate → ADP + H+ + phosphate + UDP-N-acetylmuramoyl-L-alanyl-D-gamma-glutamyl-meso-2,6-diaminopimelate-D-alanine | cytosol | - | Pseudomonas_E_iridis_S37_bc32__testmultiplegenomes.RAST.CDS.5741 | -
UDP-N-acetylmuramoyl-L-alanyl-D-gamma-glutamyl-meso-2,6-diaminopimelate-D-alanine L,D-carboxypeptidase | H2O + UDP-N-acetylmuramoyl-L-alanyl-D-gamma-glutamyl-meso-2,6-diaminopimelate-D-alanine → D-alanine + UDP-N-acetylmuramoyl-L-alanyl-D-gamma-glutamyl-meso-2,6-diaminopimelate | cytosol | - | Pseudomonas_E_iridis_S37_bc32__testmultiplegenomes.RAST.CDS.5768 | -
murein D,D-carboxypeptidase (murein5px4p) (periplasm) | H2O + two disacharide linked murein units, pentapeptide crosslinked tetrapeptide (A2pm->D-ala) (middle of chain) ⇌ D-alanine + two disacharide linked murein units, tetrapeptide corsslinked tetrapeptide (A2pm->D-ala) (middle of chain) | cytosol | - | Pseudomonas_E_iridis_S37_bc32__testmultiplegenomes.RAST.CDS.2073 or Pseudomonas_E_iridis_S37_bc32__testmultiplegenomes.RAST.CDS.3095 or Pseudomonas_E_iridis_S37_bc32__testmultiplegenomes.RAST.CDS.5763 | -
murein D,D-carboxypeptidase (murein5p4p) (periplasm) | H2O + two linked disacharide pentapeptide and tetrapeptide murein units (uncrosslinked, middle of chain) ⇌ D-alanine + two linked disacharide tetrapeptide murein units (uncrosslinked, middle of chain) | cytosol | - | Pseudomonas_E_iridis_S37_bc32__testmultiplegenomes.RAST.CDS.3095 or Pseudomonas_E_iridis_S37_bc32__testmultiplegenomes.RAST.CDS.2073 or Pseudomonas_E_iridis_S37_bc32__testmultiplegenomes.RAST.CDS.5763 | -
UDP-N-acetylmuramoyl-L-alanyl-D-glutamyl-meso-2,6-diaminopimeloyl-D-alanyl-D-alanine synthetase | D-Alanyl-D-alanine + ATP + UDP-N-acetylmuramoyl-L-alanyl-D-gamma-glutamyl-meso-2,6-diaminopimelate → ADP + H+ + phosphate + UDP-N-acetylmuramoyl-L-alanyl-D-glutamyl-meso-2,6-diaminopimeloyl-D-alanyl-D-alanine | cytosol | 6.3.2.10 | Pseudomonas_E_iridis_S37_bc32__testmultiplegenomes.RAST.CDS.249 | -
phospho-N-acetylmuramoyl-pentapeptide-transferase (meso-2,6-diaminopimelate) | Undecaprenyl phosphate + UDP-N-acetylmuramoyl-L-alanyl-D-glutamyl-meso-2,6-diaminopimeloyl-D-alanyl-D-alanine → Undecaprenyl-diphospho-N-acetylmuramoyl-L-alanyl-D-glutamyl-meso-2,6-diaminopimeloyl-D-alanyl-D-alanine + UMP | cytosol | 2.7.8.13 | Pseudomonas_E_iridis_S37_bc32__testmultiplegenomes.RAST.CDS.250 | -
UDP-N-acetylglucosamine-N-acetylmuramyl-(pentapeptide)pyrophosphoryl-undecaprenol N-acetylglucosamine transferase | UDP-N-acetyl-alpha-D-glucosamine(2-) + Undecaprenyl-diphospho-N-acetylmuramoyl-L-alanyl-D-glutamyl-meso-2,6-diaminopimeloyl-D-alanyl-D-alanine → H+ + Undecaprenyl-diphospho-N-acetylmuramoyl-(N-acetylglucosamine)-L-ala-D-glu-meso-2,6-diaminopimeloyl-D-ala-D-ala + UDP | cytosol | 2.4.1.227 | Pseudomonas_E_iridis_S37_bc32__testmultiplegenomes.RAST.CDS.253 | -
glutamine synthetase (uaagmda) | ATP + Ammonium + Undecaprenyl-diphospho-N-acetylmuramoyl-(N-acetylglucosamine)-L-ala-D-glu-meso-2,6-diaminopimeloyl-D-ala-D-ala → ADP + H+ + phosphate + Undecaprenyl-diphospho-N-acetylmuramoyl-(N-acetylglucosamine)-L-alanyl-D-glutaminyl-meso-2,6-diaminopimeloyl-D-alanyl-D-alanine | cytosol | 6.3.1.2 | Pseudomonas_E_iridis_S37_bc32__testmultiplegenomes.RAST.CDS.4594 | -
Peptidoglycan subunit synthesis | Peptidoglycan polymer (n-1 subunits) + H+ + Undecaprenyl-diphospho-N-acetylmuramoyl-(N-acetylglucosamine)-L-ala-D-glu-meso-2,6-diaminopimeloyl-D-ala-D-ala → Peptidoglycan polymer (n subunits) + CO2 + Undecaprenyl diphosphate | cytosol | - | Pseudomonas_E_iridis_S37_bc32__testmultiplegenomes.RAST.CDS.4534 or Pseudomonas_E_iridis_S37_bc32__testmultiplegenomes.RAST.CDS.136 | -
undecaprenyl-diphosphatase | H2O + Undecaprenyl diphosphate → H+ + phosphate + Undecaprenyl phosphate | cytosol | - | Pseudomonas_E_iridis_S37_bc32__testmultiplegenomes.RAST.CDS.2179 or Pseudomonas_E_iridis_S37_bc32__testmultiplegenomes.RAST.CDS.1143 | -
UDP-N-acetylglucosamine:undecaprenylphosphate N-acetylglucosamine -1-phosphate transferase | UDP-N-acetyl-alpha-D-glucosamine(2-) + Undecaprenyl phosphate → UMP + Undecaprenyl diphospho N-acetyl-glucosamine | cytosol | - | Pseudomonas_E_iridis_S37_bc32__testmultiplegenomes.RAST.CDS.918 | -
phospho-N-acetylmuramoyl-pentapeptide-transferase (gamma-glutamate) | UDP-N-acetylmuramoyl-L-alanyl-gamma-D-glutamyl-L-lysyl-D-alanyl-D-alanine + Undecaprenyl phosphate → Undecaprenyl-diphospho-N-acetylmuramoyl-L-alanyl-gamma-D-glutamyl-L-lysyl-D-alanyl-D-alanine + UMP | cytosol | 2.7.8.13 | Pseudomonas_E_iridis_S37_bc32__testmultiplegenomes.RAST.CDS.250 | -
UDP-N-acetylglucosamine-N-acetylmuramyl-(pentapeptide)pyrophosphoryl-undecaprenol N-acetylglucosamine transferase | Undecaprenyl-diphospho-N-acetylmuramoyl-L-alanyl-gamma-D-glutamyl-L-lysyl-D-alanyl-D-alanine + UDP-N-acetyl-alpha-D-glucosamine(2-) → H+ + Undecaprenyl-diphospho-N-acetylmuramoyl-(N-acetylglucosamine)-L-alanyl-gamma-D-glutamyl-L-lysyl-D-alanyl-D-alanine + UDP | cytosol | 2.4.1.227 | Pseudomonas_E_iridis_S37_bc32__testmultiplegenomes.RAST.CDS.253 | -
glutamine synthetase (uaaGgla) | ATP + Ammonium + Undecaprenyl-diphospho-N-acetylmuramoyl-(N-acetylglucosamine)-L-alanyl-gamma-D-glutamyl-L-lysyl-D-alanyl-D-alanine → ADP + H+ + phosphate + Undecaprenyl-diphospho-N-acetylmuramoyl-(N-acetylglucosamine)-L-alanyl-D-isoglutaminyl-L-lysyl-D-alanyl-D-alanine | cytosol | 6.3.1.2, 6.3.5.- | Pseudomonas_E_iridis_S37_bc32__testmultiplegenomes.RAST.CDS.4594 | -
Ethanolamine ammonia-lyase | Ethanolamine → Acetaldehyde + Ammonium | cytosol | 4.3.1.7 | Pseudomonas_E_iridis_S37_bc32__testmultiplegenomes.RAST.CDS.5736 or Pseudomonas_E_iridis_S37_bc32__testmultiplegenomes.RAST.CDS.5737 | -
glucosamine-1-phosphate N-acetyltransferase | Acetyl-CoA + D-Glucosamine 1-phosphate → N-Acetyl-D-glucosamine 1-phosphate + CoA + H+ | cytosol | 2.3.1.157, 2.3.1.4 | Pseudomonas_E_iridis_S37_bc32__testmultiplegenomes.RAST.CDS.4941 and Pseudomonas_E_iridis_S37_bc32__testmultiplegenomes.RAST.CDS.4941 | -
glutamine synthetase (uaaAgld) | ATP + Ammonium + Undecaprenyl-diphospho-N-acetylmuramoyl-(N-acetylglucosamine)-L-alanyl-D-glutamyl-L-lysyl-D-alanyl-D-alanine → ADP + H+ + phosphate + Undecaprenyl-diphospho-N-acetylmuramoyl-(N-acetylglucosamine)-L-alanyl-D-glutaminyl-L-lysyl-D-alanyl-D-alanine | cytosol | 6.3.1.2 | Pseudomonas_E_iridis_S37_bc32__testmultiplegenomes.RAST.CDS.4594 | -
Hexadecanoyl(palmitoyl)-glycerol-3-phosphate O-acyltransferase | Glycerol 3-phosphate + fa6coa,Iso-C16:0 CoA Isohexadecanoyl-CoA ⇌ 1-hexadecanoyl-sn-glycerol 3-phosphate + CoA | cytosol | - | Pseudomonas_E_iridis_S37_bc32__testmultiplegenomes.RAST.CDS.3824 | -
murein D,D-endopeptidase (murein4px4px4p) (periplasm) | H2O + three disacharide linked murein units (tetrapeptide crosslinked tetrapeptide (A2pm->D-ala) & tetrapeptide corsslinked tetrapepti... <Preview truncated at 128 characters> ⇌ three disacharide linked murein units (tetrapeptide crosslinked tetrapeptide (A2pm->D-ala), one uncrosslinked tetrapaptide) (mid... <Preview truncated at 128 characters> | cytosol | - | Pseudomonas_E_iridis_S37_bc32__testmultiplegenomes.RAST.CDS.5763 or Pseudomonas_E_iridis_S37_bc32__testmultiplegenomes.RAST.CDS.2073 or Pseudomonas_E_iridis_S37_bc32__testmultiplegenomes.RAST.CDS.3095 | -
phosphoglucosamine mutase | D-Glucosamine 1-phosphate ⇌ D-Glucosamine 6-phosphate | cytosol | 5.4.2.10 | Pseudomonas_E_iridis_S37_bc32__testmultiplegenomes.RAST.CDS.4151 | -
Stearoyl-glycerol-3-phosphate O-acyltransferase | Glycerol 3-phosphate + Stearoyl-CoA (n-C18:0CoA) → 1-octadecanoyl-sn-glycerol 3-phosphate + CoA | cytosol | - | Pseudomonas_E_iridis_S37_bc32__testmultiplegenomes.RAST.CDS.3824 | -
Tetradecanoyl-CoA(myristoyl)-glycerol-3-phosphate O-acyltransferase | Glycerol 3-phosphate + Tetradecanoyl-CoA (n-C14:0CoA) ⇌ 1-tetradecanoyl-sn-glycerol 3-phosphate + CoA | cytosol | - | Pseudomonas_E_iridis_S37_bc32__testmultiplegenomes.RAST.CDS.3824 | -
DTDP-4-Dehydrorhamnose 3, 5-Epimerase | dTDP-4-dehydro-6-deoxy-alpha-D-glucose(2-) → dTDP-4-dehydro-6-deoxy-L-mannose(2-) | cytosol | 5.1.3.13 | Pseudomonas_E_iridis_S37_bc32__testmultiplegenomes.RAST.CDS.3407 or Pseudomonas_E_iridis_S37_bc32__testmultiplegenomes.RAST.CDS.4655 or Pseudomonas_E_iridis_S37_bc32__testmultiplegenomes.RAST.CDS.928 | -
dTDP-6-deoxy-L-mannose:NADP+ 4-oxidoreductase | GDP-L-rhamnose + NADP+ ⇌ GDP-4-oxo-L-rhamnose + H+ + NADPH | cytosol | - | Pseudomonas_E_iridis_S37_bc32__testmultiplegenomes.RAST.CDS.5693 or Pseudomonas_E_iridis_S37_bc32__testmultiplegenomes.RAST.CDS.914 or Pseudomonas_E_iridis_S37_bc32__testmultiplegenomes.RAST.CDS.5694 | -
myristoyl-lipoteichoic acid synthesis (n=24), linked, N-acetylglucosamine substituted | Myristoyllipoteichoic acid (n=24), linked, unsubstituted + 24 UDP-N-acetyl-alpha-D-glucosamine(2-) ⇌ 24 H+ + Myristoyllipoteichoic acid (n=24), linked, N-acetyl-D-glucosamine + 24 UDP | cytosol | - | Pseudomonas_E_iridis_S37_bc32__testmultiplegenomes.RAST.CDS.918 | -
palmitoyl-lipoteichoic acid synthesis (n=24), linked, N-acetylglucosamine substituted | Palmitoyllipoteichoic acid (n=24), linked, unsubstituted + 24 UDP-N-acetyl-alpha-D-glucosamine(2-) ⇌ 24 H+ + Palmitoyllipoteichoic acid (n=24), linked, N-acetyl-D-glucosamine + 24 UDP | cytosol | - | Pseudomonas_E_iridis_S37_bc32__testmultiplegenomes.RAST.CDS.918 | -
stearoyl-lipoteichoic acid synthesis (n=24), linked, N-acetylglucosamine substituted | Stearoyllipoteichoic acid (n=24), linked, unsubstituted + 24 UDP-N-acetyl-alpha-D-glucosamine(2-) ⇌ 24 H+ + Stearoyllipoteichoic acid (n=24), linked, N-acetyl-D-glucosamine + 24 UDP | cytosol | - | Pseudomonas_E_iridis_S37_bc32__testmultiplegenomes.RAST.CDS.918 | -
anteisopentadecanoyl-lipoteichoic acid synthesis (n=24), linked, N-acetylglucosamine substituted | Anteisopentadecanoyllipoteichoic acid (n=24), linked, unsubstituted + 24 UDP-N-acetyl-alpha-D-glucosamine(2-) ⇌ Anteisopentadecanoyllipoteichoic acid (n=24), linked, N-acetyl-D-glucosamine + 24 H+ + 24 UDP | cytosol | - | Pseudomonas_E_iridis_S37_bc32__testmultiplegenomes.RAST.CDS.918 | -
isotetradecanoyl-lipoteichoic acid synthesis (n=24), linked, N-acetylglucosamine substituted | Isotetradecanoyllipoteichoic acid (n=24), linked, unsubstituted + 24 UDP-N-acetyl-alpha-D-glucosamine(2-) ⇌ 24 H+ + Isotetradecanoyllipoteichoic acid (n=24), linked, N-acetyl-D-glucosamine + 24 UDP | cytosol | - | Pseudomonas_E_iridis_S37_bc32__testmultiplegenomes.RAST.CDS.918 | -
isopentadecanoyl-lipoteichoic acid synthesis (n=24), linked, N-acetylglucosamine substituted | Isopentadecanoyllipoteichoic acid (n=24), linked, unsubstituted + 24 UDP-N-acetyl-alpha-D-glucosamine(2-) ⇌ 24 H+ + Isopentadecanoyllipoteichoic acid (n=24), linked, N-acetyl-D-glucosamine + 24 UDP | cytosol | - | Pseudomonas_E_iridis_S37_bc32__testmultiplegenomes.RAST.CDS.918 | -
isohexadecanoyl-lipoteichoic acid synthesis (n=24), linked, N-acetylglucosamine substituted | Isohexadecanoyllipoteichoic acid (n=24), linked, unsubstituted + 24 UDP-N-acetyl-alpha-D-glucosamine(2-) ⇌ 24 H+ + Isohexadecanoyllipoteichoic acid (n=24), linked, N-acetyl-D-glucosamine + 24 UDP | cytosol | - | Pseudomonas_E_iridis_S37_bc32__testmultiplegenomes.RAST.CDS.918 | -
UDP-N-acetylmuramoyl-L-alanyl-D-glutamyl-L-lysine:alanyl-D-alanine | D-Alanyl-D-alanine + ATP + UDP-N-acetylmuramoyl-L-alanyl-gamma-D-glutamyl-L-lysine ⇌ ADP + H+ + phosphate + UDP-N-acetylmuramoyl-L-alanyl-gamma-D-glutamyl-L-lysyl-D-alanyl-D-alanine | cytosol | - | Pseudomonas_E_iridis_S37_bc32__testmultiplegenomes.RAST.CDS.249 | -
UDP-N-acetylenolpyruvoylglucosamine reductase | H+ + NADPH + UDP-N-acetyl-3-O-(1-carboxyvinyl)-D-glucosamine → NADP+ + UDP-N-acetylmuramate | cytosol | 1.3.1.98 | Pseudomonas_E_iridis_S37_bc32__testmultiplegenomes.RAST.CDS.804 | -
UDP-N-acetylmuramoyl-L-alanine synthetase | L-alanine + ATP + UDP-N-acetylmuramate → ADP + H+ + phosphate + UDP-N-acetylmuramoyl-L-alanine | cytosol | 6.3.2.8 | Pseudomonas_E_iridis_S37_bc32__testmultiplegenomes.RAST.CDS.254 | -
UDP-N-acetylmuramoyl-L-alanyl-D-glutamate synthetase | ATP + D-Glutamate + UDP-N-acetylmuramoyl-L-alanine → ADP + H+ + phosphate + UDP-N-acetylmuramoyl-L-alanyl-D-glutamate | cytosol | 6.3.2.9 | Pseudomonas_E_iridis_S37_bc32__testmultiplegenomes.RAST.CDS.251 | -
UDP-N-acetylmuramoyl-L-alanyl-D-glutamyl-meso-2,6-diaminopimelate synthetase | meso-2,6-Diaminoheptanedioate + ATP + UDP-N-acetylmuramoyl-L-alanyl-D-glutamate → ADP + H+ + phosphate + UDP-N-acetylmuramoyl-L-alanyl-D-gamma-glutamyl-meso-2,6-diaminopimelate | cytosol | 6.3.2.13 | Pseudomonas_E_iridis_S37_bc32__testmultiplegenomes.RAST.CDS.248 | -

Genes: Pseudomonas_E_iridis_S37_bc32__testmultiplegenomes.RAST.CDS.918, Pseudomonas_E_iridis_S37_bc32__testmultiplegenomes.RAST.CDS.4136, Pseudomonas_E_iridis_S37_bc32__testmultiplegenomes.RAST.CDS.4866, Pseudomonas_E_iridis_S37_bc32__testmultiplegenomes.RAST.CDS.4404, Pseudomonas_E_iridis_S37_bc32__testmultiplegenomes.RAST.CDS.5777, Pseudomonas_E_iridis_S37_bc32__testmultiplegenomes.RAST.CDS.5625, Pseudomonas_E_iridis_S37_bc32__testmultiplegenomes.RAST.CDS.5736, Pseudomonas_E_iridis_S37_bc32__testmultiplegenomes.RAST.CDS.5737, Pseudomonas_E_iridis_S37_bc32__testmultiplegenomes.RAST.CDS.4941, Pseudomonas_E_iridis_S37_bc32__testmultiplegenomes.RAST.CDS.4594, Pseudomonas_E_iridis_S37_bc32__testmultiplegenomes.RAST.CDS.3824, Pseudomonas_E_iridis_S37_bc32__testmultiplegenomes.RAST.CDS.2073, Pseudomonas_E_iridis_S37_bc32__testmultiplegenomes.RAST.CDS.3095, Pseudomonas_E_iridis_S37_bc32__testmultiplegenomes.RAST.CDS.5763, Pseudomonas_E_iridis_S37_bc32__testmultiplegenomes.RAST.CDS.250, Pseudomonas_E_iridis_S37_bc32__testmultiplegenomes.RAST.CDS.4534, Pseudomonas_E_iridis_S37_bc32__testmultiplegenomes.RAST.CDS.136, Pseudomonas_E_iridis_S37_bc32__testmultiplegenomes.RAST.CDS.4151, Pseudomonas_E_iridis_S37_bc32__testmultiplegenomes.RAST.CDS.3407, Pseudomonas_E_iridis_S37_bc32__testmultiplegenomes.RAST.CDS.4655, Pseudomonas_E_iridis_S37_bc32__testmultiplegenomes.RAST.CDS.928, Pseudomonas_E_iridis_S37_bc32__testmultiplegenomes.RAST.CDS.5693, Pseudomonas_E_iridis_S37_bc32__testmultiplegenomes.RAST.CDS.914, Pseudomonas_E_iridis_S37_bc32__testmultiplegenomes.RAST.CDS.5694, Pseudomonas_E_iridis_S37_bc32__testmultiplegenomes.RAST.CDS.248, Pseudomonas_E_iridis_S37_bc32__testmultiplegenomes.RAST.CDS.249, Pseudomonas_E_iridis_S37_bc32__testmultiplegenomes.RAST.CDS.253, Pseudomonas_E_iridis_S37_bc32__testmultiplegenomes.RAST.CDS.251, Pseudomonas_E_iridis_S37_bc32__testmultiplegenomes.RAST.CDS.254, Pseudomonas_E_iridis_S37_bc32__testmultiplegenomes.RAST.CDS.804, Pseudomonas_E_iridis_S37_bc32__testmultiplegenomes.RAST.CDS.2179, Pseudomonas_E_iridis_S37_bc32__testmultiplegenomes.RAST.CDS.1143, Pseudomonas_E_iridis_S37_bc32__testmultiplegenomes.RAST.CDS.5768, Pseudomonas_E_iridis_S37_bc32__testmultiplegenomes.RAST.CDS.5741